CDP-diacylglycerol biosynthesis III in Streptococcus parasanguinis ATCC 15912
Subsystem of Generated by homology with MetaCyc database (JunGeng/Microbiota-D3), a genome-scale metabolic model of Streptococcus parasanguinis ATCC 15912. It holds 5 reactions and 5 genes.

reaction | equation | compartment | EC | gene rule | PMID
glycerol-3-phosphate dehydrogenase | glycerone phosphate + NADH-P-OR-NOP + H+ => sn-glycerol 3-phosphate + NAD(P)+ | system | 1.1.1.94 | HMPREF0833_RS06525 | -
acyl phosphate:glycerol-3-phosphate acyltransferase | Acyl-Phosphates + sn-glycerol 3-phosphate => ACYL-SN-GLYCEROL-3P + phosphate | system | - | plsY | -
1-acylglycerol-3-phosphate acyltransferase;lysophosphatidate acyltransferase;acyl-[acp]:1-acyl-sn-glycerol-3-phosphate 2-O-acyltransferase;1-acyl-sn-gylcerol-3-phosphate acyl transferase | Acyl-[acyl-carrier protein] + ACYL-SN-GLYCEROL-3P => Acyl carrier protein + 1-acyl-2-hexadecenoyl-sn-glycero-3-phosphate | system | 2.3.1.51 | HMPREF0833_RS00905 | -
phosphate acyltransferase | Acyl-[acyl-carrier protein] + phosphate <=> Acyl carrier protein + Acyl-Phosphates | system | - | plsX | -
phosphatidate cytidylyltransferase;CTP:phosphatidate cytidyltransferase;CDP-diacylglycerol synthase | CTP + 1-acyl-2-hexadecenoyl-sn-glycero-3-phosphate + H+ => CDP-DAG + diphosphate | system | 2.7.7.41 | HMPREF0833_RS08780 | -